Oxidative phosphorylation - Saccharolobus islandicus M.14.25
KEGG pathway sia00190
Organism: Saccharolobus islandicus M.14.25 (Prokaryotes > Archaea > Thermoproteota > Saccharolobus)
Derived from the reference map by orthology, which does not show that the pathway is active here.
Class: Metabolism > Energy metabolism

[Reactions]
  Succinate + Quinone => Fumarate + Hydroquinone. Quinone + Succinate <=> Hydroquinone + Fumarate (R02164, EC 1.3.5.1). Catalysed by succinate dehydrogenase flavoprotein subunit: M1425_0155; succinate dehydrogenase iron-sulfur subunit: M1425_0156; succinate dehydrogenase cytochrome b subunit: M1425_0157; succinate dehydrogenase subunit D: M1425_0158.
  Ubiquinone + NADH + H+ => Ubiquinol + NAD+. Ubiquinone + NADH + H+ + 4 H+ <=> Ubiquinol + NAD+ + 4 H+ (R11945, EC 7.1.1.2). Catalysed by NADH-quinone oxidoreductase subunit A: M1425_1779; NADH-quinone oxidoreductase subunit B: M1425_1472; NADH-quinone oxidoreductase subunit C: M1425_1778; NADH-quinone oxidoreductase subunit D: M1425_1777; NADH-quinone oxidoreductase subunit H: M1425_1776; NADH-quinone oxidoreductase subunit I: M1425_1775; NADH-quinone oxidoreductase subunit J: M1425_1774; NADH-quinone oxidoreductase subunit K: M1425_1773; NADH-quinone oxidoreductase subunit N: M1425_1771; NADH-quinone oxidoreductase subunit L/M: M1425_1772.

[Other genes on the map]
  M1425_1480: protoheme IX farnesyltransferase [K02257; EC 2.5.1.141]
  M1425_2382: cytochrome c oxidase subunit II [K02826; EC 7.1.1.5]
  M1425_2658: quinol oxidase (SoxABC), cytochrome b subunit, C-terminal part (SoxC) [K24007]
  M1425_2657: Cytochrome b/b6 domain protein [K24008]
  M1425_2656: cytochrome c oxidase subunit I [K24009; EC 7.1.1.4]
  M1425_2655: cytochrome c oxidase subunit II [K24010; EC 7.1.1.4]
  M1425_2378: Cytochrome-c oxidase [K24011; EC 7.1.1.4]
  M1425_1566: ATP synthase, A subunit [K02117; EC 7.1.2.2, 7.2.2.1]
  M1425_1565: ATP synthase, B subunit [K02118]
  M1425_1564: V-type ATPase, D subunit [K02120]
  M1425_1567: H+transporting two-sector ATPase E subunit [K02121]
  M1425_1568: Vacuolar H+transporting two-sector ATPase Fsubunit [K02122]
  M1425_1569: V-type ATPase 116 kDa subunit [K02123]
  M1425_1562: H+transporting two-sector ATPase C subunit [K02124]
  M1425_0780: plasma-membrane proton-efflux P-type ATPase [K01535; EC 7.1.2.1]
  M1425_0183: Inorganic diphosphatase [K01507; EC 3.6.1.1]

[Modules complete in this genome]
  Succinate dehydrogenase, prokaryotes (M00149)
